One subsystem of AGORA2 Acinetobacter haemolyticus TG21157, a genome-scale metabolic model of Acinetobacter haemolyticus TG21157, version 2.01: 13 reactions and 24 genes.

- Acetoacetate + ATP + CoA → Acetoacetyl-CoA + AMP + Diphosphate in the cytosol. Acetoacetyl Coenzyme A:Acetate Coa-Transferase (EC 6.2.1.16), encoded by (B795_RS0107995 or B795_RS0104935) or (unknown gene and (B795_RS0107400 or DS737_RS14935 [WP_004637539.1] or B795_RS0104935 or B795_RS0107995)). Rhea 16120; KEGG R01357; MetaNetX MNXR95136.
- ATP + H+ + Isobutyrate, 2-Methylpropanoate ⇌ 2-Methylpropanoyl phosphate + ADP in the cytosol. ATP:branched-chain-fatty-acid 1-phosphotransferase, encoded by DS737_RS10120 [WP_004638520.1].
- Homocitrate ⇌ H2O + cis-Homoaconitate (iAF692) in the cytosol. 2-Hydroxybutane-1,2,4-tricarboxylate hydro-lyase, encoded by B795_RS0101675 or WP_008941375.1. MetaNetX MNXR3441.
- CoA + 3-oxopropanoate + NADP+ ⇌ H+ + Malonyl-CoA + NADPH in the cytosol. 3-Oxopropanoate:NADP+ oxidoreductase (decarboxylating, CoA-acetylating), encoded by B795_RS0104795 or asd [WP_004637799.1]. MetaNetX MNXR8994.
- Malonyl-CoA + Pyruvate ⇌ Acetyl-CoA + Oxaloacetate in the cytosol. Malonyl CoA pyruvate carboxytransferase, encoded by B795_RS0108785 or WP_008941325.1 or DS737_RS06910 [WP_004639468.1]. MetaNetX MNXR14578.
- H2O + Oxaloacetate + Propanoyl-CoA → 2-methylcitrate(3-) + CoA + H+ in the cytosol. 2-Methylcitrate Synthase (EC 2.3.3.5), encoded by B795_RS0109480 or WP_017396654.1. Rhea 23783; KEGG R00931; MetaNetX MNXR101417.
- 2-methylcitrate(3-) → (Z)-but-2-ene-1,2,3-tricarboxylate + H2O in the cytosol. 2-methylcitrate dehydratase (EC 4.2.1.79), encoded by B795_RS0109485. MetaNetX MNXR33677.
- (Z)-but-2-ene-1,2,3-tricarboxylate + H2O ⇌ (2S,3R)-3-hydroxybutane-1,2,3-tricarboxylate in the cytosol. 2-Methylisocitrate Dehydratase (EC 4.2.1.99), encoded by B795_RS0107150. MetaNetX MNXR3548.
- (2S,3R)-3-hydroxybutane-1,2,3-tricarboxylate ⇌ Pyruvate + Succinate in the cytosol. methylisocitrate lyase (EC 4.1.3.30), encoded by WP_008942458.1 or B795_RS0109470. MetaNetX MNXR3442.
- (S)-methylmalonyl-CoA(5-) + Pyruvate ⇌ Oxaloacetate + Propanoyl-CoA in the cytosol. S 2 Methyl 3 oxopropanoyl CoA pyruvate carboxyltransferase, encoded by B795_RS0108785 or WP_008941325.1 or DS737_RS06910 [WP_004639468.1]. MetaNetX MNXR84576.
- phosphate + Propanoyl-CoA → CoA + Propanoyl phosphate in the cytosol. Phosphate acetyltransferase (EC 2.3.1.8), encoded by B795_RS0103370 or WP_008941242.1. MetaNetX MNXR4501.
- ADP + Propanoyl phosphate ⇌ ATP + Propionate in the cytosol. Propionate kinase (EC 2.7.2.1), encoded by B795_RS0103375 or DS737_RS02345 [WP_004640913.1]. MetaNetX MNXR4375.
- ATP + CoA + Propionate → ADP + phosphate + Propanoyl-CoA in the cytosol. Acetate Coenzyme A Ligase (ADP-Forming) (EC 6.2.1.13), encoded by unknown gene and (WP_008942156.1 or B795_RS0108630). MetaNetX MNXR95221.

Subsystem: Propanoate metabolism